One subsystem of SRR9220656.asm1 (Gibbons-Lab/2021_microbiome_course_data), a genome-scale metabolic model of an organism or community that the file does not name: 11 reactions and 16 genes.
The model file names no subsystems; reactions are grouped by the subsystem or pathway that their identifiers have in BiGG, VMH, KEGG or MetaCyc, so a group may be only a fragment of its pathway.

- 3-Methylbut-2-enoyl-CoA + ATP + Bicarbonate → 3-Methylglutaconyl-CoA + ADP + H+ + Phosphate in the cytosol. Methylcrotonoyl-CoA carboxylase (EC 6.4.1.4), encoded by k141_198_232.
- 3-Methylglutaconyl-CoA + H2O ⇌ Hydroxymethylglutaryl CoA in the cytosol. Methylglutaconyl-CoA hydratase (EC 4.2.1.18), encoded by k141_120_210 or k141_125_65.
- 3-Methylbut-2-enoyl-CoA + ATP + Bicarbonate → 3-Methylglutaconyl-CoA + ADP + Phosphate + H+ in the cytosol. MCTC_1, encoded by k141_100_20.
- 4-Methyl-2-oxopentanoate + CoA + NAD+ ⇌ CO2 + Isovaleryl-CoA + NADH in the cytosol. 2-oxoisovalerate dehydrogenase (acylating; 4-methyl-2-oxopentaoate) (EC 1.2.1.25), encoded by (k141_115_82 and k141_199_185) or (k141_196_139 and k141_196_140) or (k141_196_139 and k141_199_185).
- 3-Methyl-2-oxobutanoate + CoA + NAD+ → CO2 + Isobutyryl-CoA + NADH in the cytosol. 2-oxoisovalerate dehydrogenase (acylating; 3-methyl-2-oxobutanoate) (EC 1.2.1.25), encoded by (k141_115_82 and k141_199_185) or (k141_196_139 and k141_196_140) or (k141_196_139 and k141_199_185).
- FAD + Isobutyryl-CoA ⇌ 2-Methylprop-2-enoyl-CoA + FADH2 in the cytosol. R02661, encoded by k141_142_84.
- (S)-3-Methyl-2-oxopentanoate + CoA + NAD+ → 2-Methylbutanoyl-CoA + CO2 + NADH in the cytosol. 2-oxoisovalerate dehydrogenase (acylating; 3-methyl-2-oxopentanoate) (EC 1.2.1.25), encoded by (k141_115_82 and k141_199_185) or (k141_196_139 and k141_196_140) or (k141_196_139 and k141_199_185).
- 2-Methylbutanoyl-CoA + FAD → Trans-2-Methylbut-2-enoyl-CoA + FADH2 in the cytosol. 2-oxoisovalerate dehydrogenase (acylating; 3-methyl-2-oxopentanoate) (EC 1.3.99.3), encoded by k141_142_84.
- Trans-2-Methylbut-2-enoyl-CoA + H2O → (S)-3-Hydroxy-2-methylbutyryl-CoA in the cytosol. 2 Methylprop 2 enoyl CoA  2 Methylbut 2 enoyl CoA (EC 4.2.1.17), encoded by k141_120_210 or k141_125_65 or k141_196_64.
- (S)-3-Hydroxy-2-methylbutyryl-CoA + NAD+ ⇌ 2-Methyl-3-acetoacetyl-CoA + H+ + NADH in the cytosol. 3 hydroxyacyl CoA dehydrogenase  2 Methylacetoacetyl CoA (EC 1.1.1.178, 1.1.1.35), encoded by k141_0_179 or k141_100_5 or k141_121_3.
- 2-Methyl-3-acetoacetyl-CoA + CoA → Acetyl-CoA + Propanoyl-CoA in the cytosol. 2-Methylacetyl-CoA thiolase (EC 2.3.1.16, 2.3.1.9), encoded by k141_100_6 or k141_116_27 or k141_120_134.

Subsystem: Valine, leucine and isoleucine degradation